Biosynthesis of amino acids - Wolbachia endosymbiont of Culex quinquefasciatus Pel
KEGG pathway wpi01230
Organism: Wolbachia endosymbiont of Culex quinquefasciatus Pel (Prokaryotes > Bacteria > Alphaproteobacteria > Wolbachia)
Derived from the reference map by orthology, which does not show that the pathway is active here.
Class: Pathway map

Citrate cycle, first carbon oxidation, oxaloacetate => 2-oxoglutarate (module M00010, complete in this genome):
1. Oxaloacetate + Acetyl-CoA => Citrate. Citrate + CoA <=> Acetyl-CoA + H2O + Oxaloacetate (R00351, EC 2.3.3.1). Catalysed by citrate synthase: gltA (WP0983).
2. Citrate => Isocitrate. Citrate <=> cis-Aconitate + H2O (R01325, EC 4.2.1.3). Catalysed by aconitate hydratase: acnA (WP1089). Then: Isocitrate <=> cis-Aconitate + H2O (R01900, EC 4.2.1.3). Catalysed by aconitate hydratase: acnA. Alternatively: Citrate <=> Isocitrate (R01324, EC 4.2.1.3). Catalysed by aconitate hydratase: acnA.
3. Isocitrate => 2-Oxoglutarate. Isocitrate + NADP+ <=> Oxalosuccinate + NADPH + H+ (R01899, EC 1.1.1.42). Catalysed by isocitrate dehydrogenase: WP0547. Then: Oxalosuccinate <=> 2-Oxoglutarate + CO2 (R00268, EC 1.1.1.42). Catalysed by isocitrate dehydrogenase: WP0547. Alternatively: Isocitrate + NADP+ <=> 2-Oxoglutarate + CO2 + NADPH + H+ (R00267, EC 1.1.1.42). Catalysed by isocitrate dehydrogenase: WP0547.

Lysine biosynthesis, succinyl-DAP pathway, aspartate => lysine (module M00016, partly present):
1. L-Aspartate => 4-Phospho-L-aspartate. ATP + L-Aspartate <=> ADP + 4-Phospho-L-aspartate (R00480, EC 2.7.2.4). Catalysed by aspartate kinase: lysC (WP0902).
2. 4-Phospho-L-aspartate => L-Aspartate 4-semialdehyde. L-Aspartate 4-semialdehyde + Orthophosphate + NADP+ <=> 4-Phospho-L-aspartate + NADPH + H+ (R02291, EC 1.2.1.11). Catalysed by aspartate-semialdehyde dehydrogenase: asd (WP0720).
3. L-Aspartate 4-semialdehyde => (2S,4S)-4-Hydroxy-2,3,4,5-tetrahydrodipicolinate. L-Aspartate 4-semialdehyde + Pyruvate <=> (2S,4S)-4-Hydroxy-2,3,4,5-tetrahydrodipicolinate + H2O (R10147, EC 4.3.3.7). Catalysed by 4-hydroxy-tetrahydrodipicolinate synthase: dapA (WP0816).
4. (2S,4S)-4-Hydroxy-2,3,4,5-tetrahydrodipicolinate => 2,3,4,5-Tetrahydrodipicolinate. 2,3,4,5-Tetrahydrodipicolinate + NAD+ + H2O <=> (2S,4S)-4-Hydroxy-2,3,4,5-tetrahydrodipicolinate + NADH + H+ (R04198, EC 1.17.1.8). Catalysed by 4-hydroxy-tetrahydrodipicolinate reductase: dapB (WP0108). Alternatively: 2,3,4,5-Tetrahydrodipicolinate + NADP+ + H2O <=> (2S,4S)-4-Hydroxy-2,3,4,5-tetrahydrodipicolinate + NADPH + H+ (R04199, EC 1.17.1.8). Catalysed by 4-hydroxy-tetrahydrodipicolinate reductase: dapB.
5. 2,3,4,5-Tetrahydrodipicolinate => N-Succinyl-2-L-amino-6-oxoheptanedioate. Succinyl-CoA + 2,3,4,5-Tetrahydrodipicolinate + H2O <=> CoA + N-Succinyl-2-L-amino-6-oxoheptanedioate (R04365, EC 2.3.1.117). Catalysed by 2,3,4,5-tetrahydropyridine-2,6-dicarboxylate N-succinyltransferase: dapD (WP0683).
6. N-Succinyl-2-L-amino-6-oxoheptanedioate => N-Succinyl-LL-2,6-diaminoheptanedioate. N-Succinyl-LL-2,6-diaminoheptanedioate + 2-Oxoglutarate <=> N-Succinyl-2-L-amino-6-oxoheptanedioate + L-Glutamate (R04475, EC 2.6.1.17). Catalysed by acetylornithine/N-succinyldiaminopimelate aminotransferase: argD (WP0748), argD (WP0783).
7. N-Succinyl-LL-2,6-diaminoheptanedioate => LL-2,6-Diaminoheptanedioate. N-Succinyl-LL-2,6-diaminoheptanedioate + H2O <=> Succinate + LL-2,6-Diaminoheptanedioate (R02734, EC 3.5.1.18). Catalysed by succinyl-diaminopimelate desuccinylase: dapE (WP0691).
8. LL-2,6-Diaminoheptanedioate <=> meso-2,6-Diaminoheptanedioate (R02735, EC 5.1.1.7). Catalysed by diaminopimelate epimerase: dapF (WP0959).
9. meso-2,6-Diaminoheptanedioate => L-Lysine. Reaction R00451. No gene is listed for this step.

Glycolysis, core module involving three-carbon compounds (module M00002, partly present):
1. Glycerone phosphate <=> D-Glyceraldehyde 3-phosphate. D-Glyceraldehyde 3-phosphate <=> Glycerone phosphate (R01015, EC 5.3.1.1). Catalysed by triosephosphate isomerase (TIM): tpiA (WP0532).
2. D-Glyceraldehyde 3-phosphate <=> 3-Phospho-D-glyceroyl phosphate. D-Glyceraldehyde 3-phosphate + Orthophosphate + NAD+ <=> 3-Phospho-D-glyceroyl phosphate + NADH + H+ (R01061, EC 1.2.1.12). Catalysed by glyceraldehyde 3-phosphate dehydrogenase (phosphorylating): gap (WP0156).
3. 3-Phospho-D-glyceroyl phosphate <=> 3-Phospho-D-glycerate. ATP + 3-Phospho-D-glycerate <=> ADP + 3-Phospho-D-glyceroyl phosphate (R01512, EC 2.7.2.3). Catalysed by phosphoglycerate kinase: pgk (WP0835).
4. 3-Phospho-D-glycerate <=> 2-Phospho-D-glycerate. 2-Phospho-D-glycerate <=> 3-Phospho-D-glycerate (R01518, EC 5.4.2.12). Catalysed by 2,3-bisphosphoglycerate-independent phosphoglycerate mutase: pgm (WP0669).
5. 2-Phospho-D-glycerate <=> Phosphoenolpyruvate. 2-Phospho-D-glycerate <=> Phosphoenolpyruvate + H2O (R00658, EC 4.2.1.11). Catalysed by enolase 1/2/3: eno (WP0205).
6. Phosphoenolpyruvate => Pyruvate. Reaction R00200. No gene is listed for this step.

Pentose phosphate pathway, non-oxidative phase, fructose-6P => ribose-5P (module M00007, partly present):
1. D-Fructose 6-phosphate + D-Glyceraldehyde 3-phosphate <=> D-Erythrose 4-phosphate + D-Xylulose 5-phosphate (R01067, EC 2.2.1.1). Catalysed by transketolase: tkt (WP0229).
2. D-Erythrose 4-phosphate + D-Fructose 6-phosphate <=> Sedoheptulose 7-phosphate + D-Glyceraldehyde 3-phosphate. Sedoheptulose 7-phosphate + D-Glyceraldehyde 3-phosphate <=> D-Erythrose 4-phosphate + D-Fructose 6-phosphate (R08575, EC 2.2.1.2). Catalysed by transaldolase: WP1160.
3. Sedoheptulose 7-phosphate + D-Glyceraldehyde 3-phosphate <=> D-Ribose 5-phosphate + D-Xylulose 5-phosphate (R01641, EC 2.2.1.1). Catalysed by transketolase: tkt.
4. D-Xylulose 5-phosphate <=> D-Ribulose 5-phosphate. D-Ribulose 5-phosphate <=> D-Xylulose 5-phosphate (R01529, EC 5.1.3.1). Catalysed by ribulose-phosphate 3-epimerase: rpe (WP0832).
5. D-Ribulose 5-phosphate <=> D-Ribose 5-phosphate. Reaction R01056. No gene is listed for this step.

Further reactions:
L-Cystathionine => L-Homocysteine. L-Cystathionine + H2O <=> L-Homocysteine + Ammonia + Pyruvate (R01286, EC 4.4.1.13). Catalysed by cysteine-S-conjugate beta-lyase: metC (WP0138).
N-Acetyl-L-glutamate => N-Acetyl-L-glutamate 5-phosphate. ATP + N-Acetyl-L-glutamate <=> ADP + N-Acetyl-L-glutamate 5-phosphate (R02649, EC 2.7.2.8). Catalysed by acetylglutamate kinase: argB (WP0041).
N-Acetyl-L-glutamate 5-semialdehyde => N-Acetylornithine. N-Acetylornithine + 2-Oxoglutarate <=> N-Acetyl-L-glutamate 5-semialdehyde + L-Glutamate (R02283, EC 2.6.1.11). Catalysed by acetylornithine/N-succinyldiaminopimelate aminotransferase: argD.
L-Methionine => S-Adenosyl-L-methionine. Orthophosphate + Diphosphate + S-Adenosyl-L-methionine <=> ATP + L-Methionine + H2O (R00177, EC 2.5.1.6). Catalysed by S-adenosylmethionine synthetase: metK (WP1142).
D-Fructose 1,6-bisphosphate <=> D-Glyceraldehyde 3-phosphate. D-Fructose 1,6-bisphosphate <=> Glycerone phosphate + D-Glyceraldehyde 3-phosphate (R01068, EC 4.1.2.13). Catalysed by fructose-bisphosphate aldolase, class I: fba (WP1081).
Phenylpyruvate => L-Phenylalanine. L-Phenylalanine + 2-Oxoglutarate <=> Phenylpyruvate + L-Glutamate (R00694, EC 2.6.1.1). Catalysed by aspartate aminotransferase: aspC (WP0841).
3-(4-Hydroxyphenyl)pyruvate => L-Tyrosine. L-Tyrosine + 2-Oxoglutarate <=> 3-(4-Hydroxyphenyl)pyruvate + L-Glutamate (R00734, EC 2.6.1.1). Catalysed by aspartate aminotransferase: aspC.
D-Ribose 5-phosphate => 5-Phospho-alpha-D-ribose 1-diphosphate. ATP + D-Ribose 5-phosphate <=> AMP + 5-Phospho-alpha-D-ribose 1-diphosphate (R01049, EC 2.7.6.1). Catalysed by ribose-phosphate pyrophosphokinase: prsA (WP0227).
L-Aspartate <=> Oxaloacetate. L-Aspartate + 2-Oxoglutarate <=> Oxaloacetate + L-Glutamate (R00355, EC 2.6.1.1). Catalysed by aspartate aminotransferase: aspC.
L-Glutamate => L-Glutamine. ATP + L-Glutamate + Ammonia <=> ADP + Orthophosphate + L-Glutamine (R00253, EC 6.3.1.2). Catalysed by glutamine synthetase: glnA (WP1387).
Glycine <=> L-Serine. 5,10-Methylenetetrahydrofolate + Glycine + H2O <=> Tetrahydrofolate + L-Serine (R00945, EC 2.1.2.1). Catalysed by glycine hydroxymethyltransferase: glyA (WP0836).

Modules complete in this genome:
Citrate cycle, first carbon oxidation, oxaloacetate => 2-oxoglutarate (M00010)
PRPP biosynthesis, ribose-5P => PRPP (M00005)
